One subsystem of Path2Models BMID000000141570, a genome-scale metabolic model of Methylobacterium nodulans (strain ORS2060 / LMG 21967): 66 reactions and 74 genes.
The model assigns no subsystems; reactions are grouped by the KEGG pathway of their KEGG reaction, so a group may be only a fragment of its pathway. Arrows are two-way because the pipeline did not curate directions.

- UDP + ADP <=> ATP + UMP(2-) in the intracellular. ATP:UMP phosphotransferase (EC 2.7.4.14, 2.7.4.22, 2.7.4.25, 2.7.4.4), encoded by Mnod_1538 or Mnod_7108 or MetaCyc_GCZK_1550_MONOMER or MetaCyc_GCZK_5376_MONOMER or MetaCyc_GCZK_7189_MONOMER.
- uracil + 5-phosphoribosyl diphosphate <=> diphosphate(3-) + UMP(2-) in the intracellular. UMP:diphosphate phospho-alpha-D-ribosyltransferase (EC 2.4.2.9), encoded by Mnod_0465 or MetaCyc_GCZK_473_MONOMER.
- orotate + 5-phosphoribosyl diphosphate <=> diphosphate(3-) + orotidine 5'-phosphate(3-) in the intracellular. Orotidine-5'-phosphate:diphosphate phospho-alpha-D-ribosyl-transferase (EC 2.4.2.10), encoded by Mnod_0034 or MetaCyc_GCZK_34_MONOMER.
- H(+) + orotidine 5'-phosphate(3-) <=> CO(2) + UMP(2-) in the intracellular. orotidine-5'-phosphate carboxy-lyase (UMP-forming) (EC 4.1.1.23), encoded by Mnod_4816 or MetaCyc_GCZK_4862_MONOMER.
- 2 H(+) + H2O + N-carbamoyl-beta-alaninate <=> CO(2) + beta-alanine zwitterion + NH4(+) in the intracellular. N-Carbamoyl-beta-alanine amidohydrolase (EC 3.5.1.6), no gene assigned.
- H(+) + H2O + CTP(3-) <=> UTP (3-) + NH4(+) in the intracellular. CTP aminohydrolase (EC 3.5.4.13), encoded by Mnod_7450.
- 2 H(+) + CTP(3-) + ADP + phosphate <=> UTP (3-) + NH4(+) + ATP in the intracellular. UTP:ammonia ligase (ADP-forming) (EC 6.3.4.2), encoded by Mnod_5568.
- H(+) + H2O + cytidine <=> NH4(+) + uridine in the intracellular. Cytidine aminohydrolase (EC 3.5.4.5), encoded by Mnod_0510 or MetaCyc_GCZK_518_MONOMER.
- H(+) + H2O + dCTP(3-) <=> NH4(+) + dUTP(3-) in the intracellular. dCTP aminohydrolase (EC 3.5.4.13, 3.5.4.14), encoded by Mnod_7450 or MetaCyc_GCZK_7536_MONOMER.
- H2O + dUTP(3-) <=> H(+) + diphosphate(3-) + dUMP in the intracellular. dUTP nucleotidohydrolase (EC 3.6.1.19, 3.6.1.23), encoded by Mnod_5342 or Mnod_4764 or MetaCyc_GCZK_5398_MONOMER.
- dUDP + ADP <=> dUMP + ATP in the intracellular. ATP:dUMP phosphotransferase (EC 2.7.4.14, 2.7.4.22, 2.7.4.25, 2.7.4.4, 2.7.4.9, 2.7.4.-), encoded by Mnod_6923.
- (6R)-5,10-methylenetetrahydrofolate + dUMP <=> dTMP + dihydrofolate(2-) in the intracellular. 5,10-Methylenetetrahydrofolate:dUMP C-methyltransferase (EC 2.1.1.45), encoded by Mnod_0699 or MetaCyc_GCZK_707_MONOMER.
- dTDP + ADP <=> dTMP + ATP in the intracellular. ATP:dTMP phosphotransferase (EC 2.7.4.12, 2.7.4.9), encoded by Mnod_6923 or MetaCyc_GCZK_7002_MONOMER.
- H2O + dTMP <=> thymidine + phosphate in the intracellular. Thymidylate 5'-phosphohydrolase (EC 3.1.3.35, 3.1.3.5), encoded by Mnod_7398.
- H(+) + dTMP + ADP <=> ATP + thymidine in the intracellular. ATP:thymidine 5'-phosphotransferase (EC 2.7.1.21), no gene assigned.
- thymidine + phosphate <=> thymine + 2-deoxy-alpha-D-ribose 1-phosphate(2-) in the intracellular. thymidine:phosphate deoxy-alpha-D-ribosyltransferase (EC 2.4.2.2, 2.4.2.4), no gene assigned.
- 2'-deoxyuridine + phosphate <=> uracil + 2-deoxy-alpha-D-ribose 1-phosphate(2-) in the intracellular. deoxyuridine:orthophosphate 2-deoxy-D-ribosyltransferase (EC 2.4.2.1, 2.4.2.2, 2.4.2.23, 2.4.2.4), encoded by Mnod_0509.
- H2O + pseudouridine 5'-phosphate(2-) <=> uracil + D-ribose 5-phosphate in the intracellular. uracil hydro-lyase (adding D-ribose 5-phosphate;pseudouridine-5'-phosphate-forming) (EC 3.2.-.-, 4.2.1.70), encoded by Mnod_1045.
- H(+) + uracil + NADPH <=> NADP(+) + 5,6-dihydrouracil in the intracellular. 5,6-Dihydrouracil:NADP+ oxidoreductase (EC 1.3.1.1, 1.3.1.2), no gene assigned.
- H2O + 5,6-dihydrouracil <=> H(+) + N-carbamoyl-beta-alaninate in the intracellular. 5,6-Dihydrouracil amidohydrolase (EC 3.5.2.2), encoded by Mnod_7926 or Mnod_7944 or MetaCyc_GCZK_8427_MONOMER or MetaCyc_GCZK_8445_MONOMER.
- H(+) + thioredoxin disulfide + NADPH <=> thioredoxin + NADP(+) in the intracellular. NADPH:oxidized-thioredoxin oxidoreductase (EC 1.6.4.5, 1.8.1.9), encoded by Mnod_5827 or MetaCyc_GCZK_5887_MONOMER.
- H(+) + thymine + NADPH <=> NADP(+) + 5,6-dihydrothymine in the intracellular. 5,6-Dihydrothymine:NADP+ oxidoreductase (EC 1.3.1.2), no gene assigned.
- H2O + 5,6-dihydrothymine <=> H(+) + 3-ureido-isobutyrate in the intracellular. 5,6-Dihydrothymine amidohydrolase (EC 3.5.2.2), encoded by Mnod_7926 or Mnod_7944 or MetaCyc_GCZK_8427_MONOMER or MetaCyc_GCZK_8445_MONOMER.
- H(+) + 3-oxopropanoate + NADPH <=> NADP(+) + 3-hydroxypropanoate in the intracellular. 3-hydroxypropionate:NADP+ oxidoreductase (EC 1.1.1.-, 1.1.1.298), encoded by MetaCyc_GCZK_1416_MONOMER.
- thioredoxin + UDP <=> thioredoxin disulfide + H2O + dUDP in the intracellular. 2'-Deoxyuridine 5'-diphosphate:oxidized-thioredoxin 2'-oxidoreductase (EC 1.17.4.1), encoded by Mnod_6038 or MetaCyc_GCZK_6104_MONOMER.
- H(+) + ATP + dUDP <=> dUTP(3-) + ADP in the intracellular. ATP:dUDP phosphotransferase (EC 2.7.4.6), encoded by Mnod_4923.
- thioredoxin + CDP <=> thioredoxin disulfide + H2O + dCDP in the intracellular. 2'-Deoxycytidine diphosphate:oxidized-thioredoxin 2'-oxidoreductase (EC 1.17.4.1), encoded by Mnod_6038 or MetaCyc_GCZK_627_MONOMER or MetaCyc_GCZK_4345_MONOMER.
- H(+) + ATP + dCDP <=> dCTP(3-) + ADP in the intracellular. ATP:dCDP phosphotransferase (EC 2.7.4.6), encoded by Mnod_4923 or MetaCyc_GCZK_4975_MONOMER.
- diphosphate(3-) + DNA <=> dCTP(3-) + DNA in the intracellular. Deoxycytidine triphosphate:DNA deoxynucleotidyltransferase (DNA-directed) (EC 2.7.7.7), encoded by Mnod_0002 or Mnod_0045 or Mnod_0492 or Mnod_1018 or Mnod_1024 or Mnod_1278 or Mnod_1501 or Mnod_4752 or Mnod_5564 or Mnod_6581 or Mnod_6922 or Mnod_7295.
- diphosphate(3-) + DNA <=> dTTP(3-) + DNA in the intracellular. deoxythymidine triphosphate:DNA deoxynucleotidyltransferase (DNA-directed) (EC 2.7.7.7), encoded by Mnod_0002 or Mnod_0045 or Mnod_0492 or Mnod_1018 or Mnod_1024 or Mnod_1278 or Mnod_1501 or Mnod_4752 or Mnod_5564 or Mnod_6581 or Mnod_6922 or Mnod_7295.
- H(+) + dTDP + ATP <=> dTTP(3-) + ADP in the intracellular. ATP:dTDP phosphotransferase (EC 2.7.4.6), encoded by Mnod_4923 or MetaCyc_GCZK_4975_MONOMER.
- dCDP + ADP <=> dCMP(2-) + ATP in the intracellular. ATP:dCMP phosphotransferase (EC 2.7.4.14, 2.7.4.25, 2.7.4.-), encoded by Mnod_7108 or MetaCyc_GCZK_7189_MONOMER.
- H2O + dCMP(2-) <=> 2'-deoxycytidine + phosphate in the intracellular. 2'-Deoxycytidine 5'-monophosphate phosphohydrolase (EC 3.1.3.-, 3.1.3.5), encoded by Mnod_7398.
- H(+) + H2O + 2'-deoxycytidine <=> NH4(+) + 2'-deoxyuridine in the intracellular. Deoxycytidine aminohydrolase (EC 3.5.4.14, 3.5.4.5), encoded by Mnod_0510.
- H(+) + H2O + cytosine <=> NH4(+) + uracil in the intracellular. Cytosine aminohydrolase (EC 3.5.4.1), no gene assigned.
- H(+) + H2O + (Z)-3-aminoacrylate <=> NH4(+) + 3-oxopropanoate in the intracellular. R09983 (EC 3.5.1.-), no gene assigned.
- H(+) + H2O + dCMP(2-) <=> NH4(+) + dUMP in the intracellular. dCMP aminohydrolase (EC 3.5.4.12, 3.5.4.14), encoded by MetaCyc_GCZK_8159_MONOMER or MetaCyc_GCZK_550_MONOMER or MetaCyc_GCZK_6664_MONOMER.
- uridine + phosphate <=> uracil + alpha-D-ribose 1-phosphate(2-) in the intracellular. Uridine:phosphate alpha-D-ribosyltransferase (EC 2.4.2.2, 2.4.2.3), no gene assigned.
- H(+) + (Z)-3-ureidoacrylate peracid + flavin mononucleotide <=> uracil + FMNH2 + dioxygen in the intracellular. uracil,FMNH2:oxygen oxidoreductase (uracil hydroxylating, ring-opening) (EC 1.14.99.46), no gene assigned.
- H2O + dCDP <=> H(+) + dCMP(2-) + phosphate in the intracellular. dCDP nucleotidohydrolase (EC 3.6.1.12, 3.6.1.15, 3.6.1.19, 3.6.1.6, 3.6.1.9), encoded by Mnod_7108.
- diphosphate(3-) + A 3'-phosphopolynucleotide <=> UTP (3-) + A 3'-phosphopolynucleotide in the intracellular. UTP:RNA uridylyltransferase (EC 2.7.7.48, 2.7.7.52, 2.7.7.6), encoded by Mnod_0032 or Mnod_1901 or Mnod_1902 or Mnod_1932.
- UDP + A 3'-phosphopolynucleotide <=> A 3'-phosphopolynucleotide + phosphate in the intracellular. polyribonucleotide:phosphate uridylyltransferase (EC 2.7.7.8), encoded by Mnod_2897.
- A 3'-phosphopolynucleotide + CTP(3-) <=> diphosphate(3-) + A 3'-phosphopolynucleotide in the intracellular. CTP:RNA cytidylyltransferase (DNA-directed) (EC 2.7.7.48, 2.7.7.6), encoded by Mnod_0032 or Mnod_1901 or Mnod_1902 or Mnod_1932.
- CDP + A 3'-phosphopolynucleotide <=> A 3'-phosphopolynucleotide + phosphate in the intracellular. polyribonucleotide:phosphate cytidylyltransferase (EC 2.7.7.8), encoded by Mnod_2897.
- H(+) + diphosphate(3-) + UMP(2-) <=> UTP (3-) + H2O in the intracellular. Uridine triphosphate pyrophosphohydrolase (EC 3.1.3.31, 3.1.4.1, 3.6.1.19, 3.6.1.23, 3.6.1.8, 3.6.1.9), encoded by Mnod_6550 or Mnod_4764.
- H(+) + UDP + ATP <=> UTP (3-) + ADP in the intracellular. ATP:UDP phosphotransferase (EC 2.7.4.6), encoded by Mnod_4923 or MetaCyc_GCZK_4975_MONOMER.
- 2 H(+) + CTP(3-) + ADP + L-glutamate + phosphate <=> UTP (3-) + H2O + ATP + L-glutamine zwitterion in the intracellular. UTP:L-glutamine amido-ligase (ADP-forming) (EC 6.3.4.2), encoded by Mnod_5568 or MetaCyc_GCZK_5626_MONOMER.
- H2O + 2 ATP + L-glutamine zwitterion + bicarbonate <=> 2 H(+) + carbamoyl phosphate(2-) + 2 ADP + L-glutamate + phosphate in the intracellular. hydrogen-carbonate:L-glutamine amido-ligase (ADP-forming, carbamate-phosphorylating) (EC 6.3.5.5), encoded by Mnod_4422 or Mnod_4526 or MetaCyc_GCZK_299_MONOMER or MetaCyc_GCZK_1892_MONOMER or MetaCyc_GCZK_4467_MONOMER or MetaCyc_GCZK_4571_MONOMER.
- H(+) + N-carbamoyl-L-aspartate(2-) + phosphate <=> carbamoyl phosphate(2-) + L-aspartate(1-) in the intracellular. carbamoyl-phosphate:L-aspartate carbamoyltransferase (EC 2.1.3.2), encoded by Mnod_3310 or MetaCyc_GCZK_3337_MONOMER.
- H2O + CTP(3-) <=> H(+) + diphosphate(3-) + CMP in the intracellular. CTP diphosphohydrolase (diphosphate-forming) (EC 3.6.1.-, 3.6.1.19, 3.6.1.8), encoded by Mnod_6550.
- H2O + UMP(2-) <=> uridine + phosphate in the intracellular. Uridine 5'-monophosphate phosphohydrolase (EC 3.1.3.1, 3.1.3.2, 3.1.3.25, 3.1.3.31, 3.1.3.5, 3.1.4.16), encoded by Mnod_7398.
- H(+) + uridine + GTP <=> H(+) + GDP(2-) + UMP(2-) in the intracellular. GTP:uridine 5'-phosphotransferase (EC 2.7.1.48), no gene assigned.
- H(+) + cytidine + GTP <=> H(+) + GDP(2-) + CMP in the intracellular. GTP:cytidine 5'-phosphotransferase (EC 2.7.1.-, 2.7.1.48), no gene assigned.
- H2O + UDP-D-glucose(2-) <=> 2 H(+) + UMP(2-) + alpha-D-glucose 1-phosphate(2-) in the intracellular. UDP-glucose glucophosphohydrolase (EC 3.6.1.45, 3.6.1.8, 3.6.1.9), encoded by Mnod_6550.
- H(+) + ADP + UMP(2-) <=> uridine + ATP in the intracellular. ATP:uridine 5'-phosphotransferase (EC 2.7.1.48), no gene assigned.
- orotate + succinate(2-) <=> (S)-dihydroorotate + fumarate(2-) in the intracellular. (S)-dihydroorotate:fumarate oxidoreductase (EC 1.3.98.1), encoded by Mnod_4535 or MetaCyc_GCZK_4580_MONOMER.
- H2O + (S)-dihydroorotate <=> H(+) + N-carbamoyl-L-aspartate(2-) in the intracellular. (S)-dihydroorotate amidohydrolase (EC 3.5.2.3), encoded by Mnod_0692 or Mnod_3311 or MetaCyc_GCZK_3338_MONOMER.
- orotate + a quinol <=> a quinone + (S)-dihydroorotate in the intracellular. (S)-dihydroorotate:quinone oxidoreductase (EC 1.3.5.2), encoded by Mnod_4535.
- H(+) + NADH(2-) + orotate <=> (S)-dihydroorotate + NAD(+) in the intracellular. (S)-dihydroorotate:NAD+ oxidoreductase (EC 1.3.1.14, 1.3.3.2, 1.3.99.11), encoded by Mnod_4535.
- H2O + (Z)-3-ureidoacrylate + NAD(+) <=> NADH(2-) + (Z)-3-ureidoacrylate peracid in the intracellular. R09981, no gene assigned.
- H2O + (Z)-3-ureidoacrylate peracid <=> H(+) + (Z)-3-aminoperacrylic acid + carbamate in the intracellular. (Z)-3-ureidoacrylate-peracid amidohydrolase (EC 3.5.1.-, 3.5.1.110), no gene assigned.
- H2O + CMP <=> cytidine + phosphate in the intracellular. Cytidine-5'-monophosphate phosphohydrolase (EC 3.1.3.1, 3.1.3.2, 3.1.3.5), encoded by Mnod_7398.
- H(+) + CMP + ADP <=> ATP + cytidine in the intracellular. ATP:cytidine 5'-phosphotransferase (EC 2.7.1.-, 2.7.1.48, 2.7.1.76), no gene assigned.
- H(+) + CDP + ATP <=> CTP(3-) + ADP in the intracellular. ATP:CDP phosphotransferase (EC 2.7.4.3, 2.7.4.6), encoded by Mnod_4923 or MetaCyc_GCZK_4975_MONOMER.
- H2O + CTP(3-) <=> H(+) + CDP + phosphate in the intracellular. CTP phosphohydrolase (EC 3.1.3.2, 3.1.3.8, 3.1.4.16, 3.1.4.37, 3.6.1.15, 3.6.1.28, 3.6.1.3, 3.6.1.5, 3.6.1.6, 3.6.1.9, 3.6.3.44, 3.6.4.1, 3.6.4.12, 3.6.4.13, 3.6.4.2, 3.6.4.8, 3.6.4.9), no gene assigned.
- CDP + ADP <=> ATP + CMP in the intracellular. ATP:CMP phosphotransferase (EC 2.7.4.14, 2.7.4.25, 2.7.4.3), encoded by Mnod_7108 or MetaCyc_GCZK_7189_MONOMER.

Genes: Mnod_6038, MetaCyc_GCZK_6104_MONOMER, Mnod_1538, Mnod_7108, MetaCyc_GCZK_1550_MONOMER, MetaCyc_GCZK_5376_MONOMER, MetaCyc_GCZK_7189_MONOMER, Mnod_4422, Mnod_4526, MetaCyc_GCZK_299_MONOMER, MetaCyc_GCZK_1892_MONOMER, MetaCyc_GCZK_4467_MONOMER, MetaCyc_GCZK_4571_MONOMER, Mnod_3310, MetaCyc_GCZK_3337_MONOMER, Mnod_0692, Mnod_3311, MetaCyc_GCZK_3338_MONOMER, Mnod_4535, MetaCyc_GCZK_4580_MONOMER, Mnod_0034, MetaCyc_GCZK_34_MONOMER, Mnod_2897, Mnod_0032, Mnod_1901, Mnod_1902, Mnod_1932, Mnod_4923, MetaCyc_GCZK_4975_MONOMER, Mnod_7450, Mnod_5568, MetaCyc_GCZK_5626_MONOMER, Mnod_0465, MetaCyc_GCZK_473_MONOMER, Mnod_7398, Mnod_7926, Mnod_7944, MetaCyc_GCZK_8427_MONOMER, MetaCyc_GCZK_8445_MONOMER, Mnod_0510, MetaCyc_GCZK_518_MONOMER, Mnod_5827, MetaCyc_GCZK_5887_MONOMER, MetaCyc_GCZK_627_MONOMER, MetaCyc_GCZK_4345_MONOMER, MetaCyc_GCZK_7536_MONOMER, Mnod_0002, Mnod_0045, Mnod_0492, Mnod_1018, Mnod_1024, Mnod_1278, Mnod_1501, Mnod_4752, Mnod_5564, Mnod_6581, Mnod_6922, Mnod_7295, Mnod_5342, Mnod_4764, MetaCyc_GCZK_5398_MONOMER, Mnod_6923, Mnod_0509, Mnod_0699, MetaCyc_GCZK_707_MONOMER, MetaCyc_GCZK_7002_MONOMER, Mnod_4816, MetaCyc_GCZK_4862_MONOMER, Mnod_6550, Mnod_1045, MetaCyc_GCZK_1416_MONOMER, MetaCyc_GCZK_8159_MONOMER, MetaCyc_GCZK_550_MONOMER, MetaCyc_GCZK_6664_MONOMER

Subsystem: Pyrimidine metabolism